34105.52 (emmamglass/Bacterial_Pathogens_GENRE_Database): Amino sugar and nucleotide sugar metabolism
Organism: Streptobacillus moniliformis
15 reactions and 13 genes.
The model file names no subsystems; reactions are grouped by the subsystem or pathway that their identifiers have in BiGG, VMH, KEGG or MetaCyc, so a group may be only a fragment of its pathway.
The model names genes by KEGG entries, such as smf:Smon_1311. These are probably homologs, not this organism's own genes.

1. chitobiose N-acetylglucosaminohydrolase, EC 3.2.1.52
   Chitobiose + H2O <-> 2 N-Acetyl-beta-D-glucosamine  (cytosol)
   Genes: smf:Smon_1311

2. Chitin Amidohydrolase, EC 3.5.1.41
   Chitin + H2O <-> Chitosan + Acetate + H+  (cytosol)
   Genes: btk:BT9727_1808

3. N-Acetyl-D-glucosamine-6-phosphate amidohydrolase, EC 3.5.1.25
   H2O + N-Acetyl-D-glucosamine 6-phosphate <-> Acetate + D-Glucosamine phosphate  (cytosol)
   Genes: smf:Smon_1247

4. Phosphoglucosamine Mutase, EC 5.4.2.10
   D-Glucosamine phosphate <-> D-Glucosamine1-phosphate  (cytosol)
   Genes: smf:Smon_0586

5. Glucosamine-1-Phosphate N-Acetyltransferase, EC 2.3.1.157
   D-Glucosamine1-phosphate + Acetyl-CoA -> CoA + H+ + N-Acetyl-D-glucosamine1-phosphate  (cytosol)
   Genes: smf:Smon_1438

6. Udp-N-Acetylglucosamine Diphosphorylase, EC 2.7.7.23
   N-Acetyl-D-glucosamine1-phosphate + UTP <-> PPi + UDP-N-acetylglucosamine  (cytosol)
   Genes: smf:Smon_1438

7. Phosphoenolpyruvate:Udp-N-Acetyl-D-Glucosamine 1-Carboxyvinyl-Transferase, EC 2.5.1.7
   UDP-N-acetylglucosamine + Phosphoenolpyruvate -> UDP-N-acetylglucosamine enolpyruvate + Phosphate  (cytosol)
   Genes: smf:Smon_0361

8. UDP-N-acetylmuramate:NADP+ oxidoreductase, EC 1.1.1.158, 1.3.1.98
   NADP + UDP-MurNAc <-> NADPH + H+ + UDP-N-acetylglucosamine enolpyruvate  (cytosol)
   Genes: smf:Smon_0090

9. UDP-N-acetylmuramate:NADP+ oxidoreductase, EC 1.1.1.158, 1.3.1.98
   UDP-MurNAc + NAD <-> NADH + H+ + UDP-N-acetylglucosamine enolpyruvate  (cytosol)
   Genes: smf:Smon_0090

10. D-Glucosamine-6-Phosphate Aminohydrolase (Ketol Isomerizing), EC 3.5.99.6
   H2O + D-Glucosamine phosphate <-> NH3 + 6-O-phosphonato-beta-D-fructofuranose  (cytosol)
   Genes: smf:Smon_1208

11. Glucosamine-Phosphate N-Acetyltransferase, EC 2.3.1.4
   Acetyl-CoA + D-Glucosamine phosphate -> CoA + H+ + N-Acetyl-D-glucosamine 6-phosphate  (cytosol)
   Genes: nid:NPIRD3C_1736

12. N-Acetylmuramate 6-Phosphate Hydro-Lyase (N-Acetyl-D-Glucosamine 6-Phosphate Forming), EC 4.2.1.126
   2-acetamido-3-O-[(1R)-1-carboxylatoethyl]-2-deoxy-6-O-phosphonato-beta-D-glucopyranose + H2O <-> N-Acetyl-D-glucosamine 6-phosphate + D-Lactate  (cytosol)
   Genes: smf:Smon_0973

13. N-Acetyl-D-glucosamine 6-phosphate 2-epimerase, EC 5.1.3.9
   N-Acetyl-D-glucosamine 6-phosphate <-> N-Acetylmannosamine 6-phosphate  (cytosol)
   Genes: smf:Smon_1049

14. N-Acetylneuraminate pyruvate-lyase (N-acetyl-D-mannosamine-forming), EC 4.1.3.3
   5-acetamido-3,5-dideoxy-D-glycero-beta-D-galacto-non-2-ulopyranosonate <-> N-Acetyl-D-mannosamine + Pyruvate  (cytosol)
   Genes: smf:Smon_1047

15. Protein-N(pai)-phosphohistidine:sugar N(pai)-phosphotransferase, EC 2.7.1.69
   N-Acetylmuramate + Protein N-pros-phosphohistidine <-> Protein histidine + 2-acetamido-3-O-[(1R)-1-carboxylatoethyl]-2-deoxy-6-O-phosphonato-beta-D-glucopyranose  (cytosol)
   Genes: smf:Smon_0407